Vitamin B6 metabolism - Lacticaseibacillus paracasei Zhang
KEGG pathway lcz00750
Organism: Lacticaseibacillus paracasei Zhang (Prokaryotes > Bacteria > Bacilli > Lacticaseibacillus)
Genes are placed on KEGG's reference pathway by orthology. The organism may not use every step.
Class: Metabolism > Metabolism of cofactors and vitamins

Reactions:
* O-Phospho-4-hydroxy-L-threonine => 4-Hydroxy-L-threonine. O-Phospho-4-hydroxy-L-threonine + H2O <=> 4-Hydroxy-L-threonine + Orthophosphate (R05086, EC 4.2.3.1). Catalysed by threonine synthase: LCAZH_2110.
* Pyridoxal => Pyridoxal phosphate. ATP + Pyridoxal <=> ADP + Pyridoxal phosphate (R00174, EC 2.7.1.35). Catalysed by pyridoxine kinase: LCAZH_0535.
* Pyridoxine => Pyridoxine phosphate. ATP + Pyridoxine <=> ADP + Pyridoxine phosphate (R01909, EC 2.7.1.35). Catalysed by pyridoxine kinase: LCAZH_0535.
* Pyridoxamine => Pyridoxamine phosphate. ATP + Pyridoxamine <=> ADP + Pyridoxamine phosphate (R02493, EC 2.7.1.35). Catalysed by pyridoxine kinase: LCAZH_0535.
